Murein Recycling in Chlorobium phaeobacteroides BS1
Subsystem of EMBL GEMs Chlorobium phaeobacteroides BS1, a genome-scale metabolic model of Chlorobium phaeobacteroides BS1. It holds 27 reactions and 14 genes.
The model file names no subsystems; reactions are grouped by the subsystem or pathway that their identifiers have in BiGG, VMH, KEGG or MetaCyc, so a group may be only a fragment of its pathway.

1. D-alanine-D-alanine dipeptidase, EC 3.4.13.22
   D-Alanyl-D-alanine + H2O => 2 D-Alanine  (cytosol)
   Genes: WP_012475605.1

2. L-alanyl-gamma-L-glutamate peptidase, EC 3.4.13.18
   L-alanine-L-glutamate + H2O => L-Alanine + L-Glutamate  (cytosol)
   Genes: WP_012474799.1

3. Murein D,D-endopeptidase (murein4px4px4p) (periplasm)
   H2O + Three disacharide linked murein units (tetrapeptide crosslinked tetrapeptide (A2pm->D-ala) & tetrapeptide corsslinked tetrapeptide (A2pm->D-ala)) (middle of chain) => Three disacharide linked murein units (tetrapeptide crosslinked tetrapeptide (A2pm->D-ala), one uncrosslinked tetrapaptide) (middle of chain)  (periplasm)

4. Murein lytic transglycosylase (murein4px4p4p) (periplasm)
   Three disacharide linked murein units (tetrapeptide crosslinked tetrapeptide (A2pm->D-ala), one uncrosslinked tetrapaptide) (middle of chain) => N-Acetyl-D-glucosamine(anhydrous)N-Acetylmuramyl-tetrapeptide + Two disacharide linked murein units, tetrapeptide corsslinked tetrapeptide (A2pm->D-ala) (middle of chain)  (periplasm)
   Genes: WP_012474549.1

5. GlcNAc-anhMurNAc tetrapeptide transport in via proton symport (periplasm)
   N-Acetyl-D-glucosamine(anhydrous)N-Acetylmuramyl-tetrapeptide [periplasm] + H+ [periplasm] => N-Acetyl-D-glucosamine(anhydrous)N-Acetylmuramyl-tetrapeptide [cytosol] + H+ [cytosol]

6. N-Acetyl-D-glucosamine(anhydrous)N-Acetylmuramyl-tetrapeptide amidase
   N-Acetyl-D-glucosamine(anhydrous)N-Acetylmuramyl-tetrapeptide + H2O => L-alanine-D-glutamate-meso-2,6-diaminoheptanedioate-D-alanine + N-Acetyl-D-glucosamine(anhydrous)N-Acetylmuramic acid  (cytosol)
   Genes: WP_012475812.1

7. Tetrapeptide L,D-carboxypeptidase
   L-alanine-D-glutamate-meso-2,6-diaminoheptanedioate-D-alanine + H2O => L-alanine-D-glutamate-meso-2,6-diaminoheptanedioate + D-Alanine  (cytosol)
   Genes: WP_012473509.1

8. UDP-N-acetylmuramate:L-alanyl-gamma-D-glutamyl-meso-diaminopimelate ligase
   L-alanine-D-glutamate-meso-2,6-diaminoheptanedioate + ATP + UDP-N-acetylmuramate => ADP + H+ + Phosphate + UDP-N-acetylmuramoyl-L-alanyl-D-gamma-glutamyl-meso-2,6-diaminopimelate  (cytosol)
   Genes: WP_012474297.1

9. UDP-N-acetylmuramate:L-alanyl-gamma-D-glutamyl-meso-diaminopimelate-D-alanine ligase
   L-alanine-D-glutamate-meso-2,6-diaminoheptanedioate-D-alanine + ATP + UDP-N-acetylmuramate => ADP + H+ + Phosphate + UDP-N-acetylmuramoyl-L-alanyl-D-gamma-glutamyl-meso-2,6-diaminopimelate-D-alanine  (cytosol)
   Genes: WP_012474297.1

10. UDP-N-acetylmuramoyl-L-alanyl-D-gamma-glutamyl-meso-2,6-diaminopimelate-D-alanine L,D-carboxypeptidase
   H2O + UDP-N-acetylmuramoyl-L-alanyl-D-gamma-glutamyl-meso-2,6-diaminopimelate-D-alanine => D-Alanine + UDP-N-acetylmuramoyl-L-alanyl-D-gamma-glutamyl-meso-2,6-diaminopimelate  (cytosol)
   Genes: WP_012473509.1

11. N-Acetyl-D-glucosamine(anhydrous)N-Acetylmuramyl beta -1,4-N-acetylglucosaminidase
   N-Acetyl-D-glucosamine(anhydrous)N-Acetylmuramic acid + H2O => N-Acetyl-D-glucosamine + 1,6-anhydrous-N-Acetylmuramate  (cytosol)
   Genes: WP_012475360.1 or WP_012475792.1

12. N-acetylglucosamine kinase, EC 2.7.1.59
   N-Acetyl-D-glucosamine + ATP => N-Acetyl-D-glucosamine 6-phosphate + ADP + H+  (cytosol)

13. 1,6-anhydrous-N-Acetylmuramate kinase
   1,6-anhydrous-N-Acetylmuramate + ATP + H2O => N-acetylmuramate 6-phosphate + ADP + H+  (cytosol)

14. N-Acetyl-D-glucosamine(anhydrous)N-Acetylmuramyl-tetrapeptide L,D-carboxypeptidase
   N-Acetyl-D-glucosamine(anhydrous)N-Acetylmuramyl-tetrapeptide + H2O => D-Alanine + N-Acetyl-D-glucosamine(anhydrous)N-Acetylmuramyl-tripeptide  (cytosol)
   Genes: WP_012473509.1

15. N-Acetyl-D-glucosamine(anhydrous)N-Acetylmuramyl-tripeptide amidase
   N-Acetyl-D-glucosamine(anhydrous)N-Acetylmuramyl-tripeptide + H2O => L-alanine-D-glutamate-meso-2,6-diaminoheptanedioate + N-Acetyl-D-glucosamine(anhydrous)N-Acetylmuramic acid  (cytosol)
   Genes: WP_012475812.1

16. N-Acetyl-D-glucosamine(anhydrous)N-Acetylmuramyl-tripeptide beta -1,4-N-acetylglucosaminidase
   N-Acetyl-D-glucosamine(anhydrous)N-Acetylmuramyl-tripeptide + H2O => N-Acetyl-D-glucosamine + 1,6-anhydrous-N-Acetylmuramyl-tripeptide  (cytosol)
   Genes: WP_012475360.1 or WP_012475792.1

17. Anhydrous-N-Acetylmuramyl-tripeptide amidase
   1,6-anhydrous-N-Acetylmuramyl-tripeptide + H2O => L-alanine-D-glutamate-meso-2,6-diaminoheptanedioate + 1,6-anhydrous-N-Acetylmuramate  (cytosol)
   Genes: WP_012475812.1

18. N-Acetyl-D-glucosamine(anhydrous)N-Acetylmuramyl-tetrapeptide beta -1,4-N-acetylglucosaminidase
   N-Acetyl-D-glucosamine(anhydrous)N-Acetylmuramyl-tetrapeptide + H2O => N-Acetyl-D-glucosamine + 1,6-anhydrous-N-Acetylmuramyl-tetrapeptide  (cytosol)
   Genes: WP_012475360.1 or WP_012475792.1

19. Anhydrous-N-Acetylmuramyl-tetrapeptide amidase
   1,6-anhydrous-N-Acetylmuramyl-tetrapeptide + H2O => L-alanine-D-glutamate-meso-2,6-diaminoheptanedioate-D-alanine + 1,6-anhydrous-N-Acetylmuramate  (cytosol)
   Genes: WP_012475812.1

20. Anhydrous-N-Acetylmuramyl-tetrapeptide L,D-carboxypeptidase
   1,6-anhydrous-N-Acetylmuramyl-tetrapeptide + H2O => D-Alanine + 1,6-anhydrous-N-Acetylmuramyl-tripeptide  (cytosol)
   Genes: WP_012473509.1

21. Murein D,D-endopeptidase (murein4px4p) (periplasm)
   H2O + Two disacharide linked murein units, tetrapeptide corsslinked tetrapeptide (A2pm->D-ala) (middle of chain) => Two linked disacharide tetrapeptide murein units (uncrosslinked, middle of chain)  (periplasm)

22. Murein lytic transglycosylase (murein4p4p) (periplasm)
   Two linked disacharide tetrapeptide murein units (uncrosslinked, middle of chain) => 2 N-Acetyl-D-glucosamine(anhydrous)N-Acetylmuramyl-tetrapeptide  (periplasm)
   Genes: WP_012474549.1

23. Murein L,D-endopeptidase (murein3px3p) (periplasm)
   H2O + Two disacharide linked murein units, tripeptide crosslinked tripeptide (A2pm->A2pm) (middle of chain) => Two linked disacharide tripeptide murein units (uncrosslinked, middle of chain)  (periplasm)
   Genes: WP_012474012.1 or WP_012474818.1 or WP_012475209.1 or WP_012475408.1 or WP_012475556.1 or WP_041471476.1

24. Murein lytic transglycosylase (murein3p3p) (periplasm)
   Two linked disacharide tripeptide murein units (uncrosslinked, middle of chain) => 2 N-Acetyl-D-glucosamine(anhydrous)N-Acetylmuramyl-tripeptide  (periplasm)
   Genes: WP_012474549.1

25. GlcNAc-anhMurNAc tripeptide transport in via proton symport (periplasm)
   N-Acetyl-D-glucosamine(anhydrous)N-Acetylmuramyl-tripeptide [periplasm] + H+ [periplasm] => N-Acetyl-D-glucosamine(anhydrous)N-Acetylmuramyl-tripeptide [cytosol] + H+ [cytosol]

26. Murein L,D-endopeptidase (murein5px3p) (periplasm)
   H2O + Two disacharide linked murein units, pentapeptide corsslinked tripeptide (A2pm->A2pm) (middle of chain) => Two linked disacharide pentapeptide and tripeptide murein units (uncrosslinked, middle of chain)  (periplasm)
   Genes: WP_012474012.1 or WP_012474818.1 or WP_012475209.1 or WP_012475408.1 or WP_012475556.1 or WP_041471476.1

27. Murein lytic transglycosylase (murein4p3p) (periplasm)
   Two linked disacharide tetrapeptide and tripeptide murein units (uncrosslinked, middle of chain) => N-Acetyl-D-glucosamine(anhydrous)N-Acetylmuramyl-tripeptide + N-Acetyl-D-glucosamine(anhydrous)N-Acetylmuramyl-tetrapeptide  (periplasm)
   Genes: WP_012474549.1